A KEGG organism pathway
Organism: Pectobacterium carotovorum subsp. carotovorum PC1 (Prokaryotes > Bacteria > Enterobacteria > Pectobacterium)
Projected from a reference pathway through KEGG orthologs, so not all of it need apply to this organism.

[Interactions and regulation (reference wiring, genes placed by orthology)]
  PC1_0774 [ptsI] activates PC1_0775 [ptsH] by phosphorylation.
  PC1_0775 [ptsH] activates the complex of PC1_0773 [crr] + PC1_2495 [ptsG], PC1_1204 [nagE], the complex of PC1_3019 [malX] + PC1_0773 [crr], PC1_0349 [scrA], PC1_2439 [bglF] group (PC1_2439 [bglF], PC1_0744 [bglF], PC1_1349 [bglF], PC1_0542 [bglF], PC1_4064 [bglF]), the complex of PC1_2141 [ascF] + PC1_0773 [crr], the complex of PC1_2757 [treB] + PC1_0773 [crr], PC1_0773 [crr], the complex of PC1_0010 [celB] group (PC1_0010 [celB], PC1_0029 [celB], PC1_1823 [celB], PC1_3469 [celB]) + PC1_0009 [celA]/PC1_0028 [celA]/PC1_3467 [celA] + PC1_2918 [celC] group (PC1_2918 [celC], PC1_0011 [celC], PC1_1822 [celC], PC1_3470 [celC]), PC1_4165 [mtlA], the complex of PC1_1924 [manZ] + PC1_1925 [manY] + PC1_3953 [manXa]/PC1_1926 [manX], PC1_0748 [srlB], the complex of PC1_3550 [ulaA]/PC1_1954 [ulaA] + PC1_3548 [ulaC]/PC1_1952 [ulaC] + PC1_3549 [ulaB]/PC1_1955 [ulaB] and the complex of PC1_3949 [gfrD] + PC1_3950 [gfrC] + PC1_3953 [manXa] by phosphorylation.
  The complex of PC1_0773 [crr] + PC1_2495 [ptsG] is linked to D-Glucose 6-phosphate (relation type not given).
  The complex of PC1_1924 [manZ] + PC1_1925 [manY] + PC1_3953 [manXa]/PC1_1926 [manX] is linked to D-Mannose 6-phosphate (relation type not given).
  PC1_1204 [nagE] is linked to N-Acetyl-D-glucosamine 6-phosphate (relation type not given).
  The complex of PC1_3019 [malX] + PC1_0773 [crr] is linked to Maltose 6'-phosphate/D-Glucose 6-phosphate (relation type not given).
  The complex of PC1_3949 [gfrD] + PC1_3950 [gfrC] + PC1_3953 [manXa] is linked to Fructoselysine 6-phosphate/Glucoselysine-6-phosphate (relation type not given).
  PC1_2439 [bglF] group is linked to Arbutin 6-phosphate/Salicin 6-phosphate (relation type not given).
  PC1_0349 [scrA] is linked to Sucrose 6-phosphate (relation type not given).
  The complex of PC1_2141 [ascF] + PC1_0773 [crr] is linked to Arbutin 6-phosphate/Salicin 6-phosphate/6-Phospho-beta-D-glucosyl-(1,4)-D-glucose (relation type not given).
  PC1_0773 [crr] is linked to N-Acetylmuramic acid 6-phosphate (relation type not given).
  The complex of PC1_2757 [treB] + PC1_0773 [crr] is linked to alpha,alpha'-Trehalose 6-phosphate (relation type not given).
  PC1_0748 [srlB] is linked to Sorbitol 6-phosphate (relation type not given).
  PC1_4165 [mtlA] is linked to D-Mannitol 1-phosphate (relation type not given).
  The complex of PC1_3550 [ulaA]/PC1_1954 [ulaA] + PC1_3548 [ulaC]/PC1_1952 [ulaC] + PC1_3549 [ulaB]/PC1_1955 [ulaB] is linked to L-Ascorbate 6-phosphate (relation type not given).
  The complex of PC1_0010 [celB] group + PC1_0009 [celA]/PC1_0028 [celA]/PC1_3467 [celA] + PC1_2918 [celC] group is linked to N,N'-Diacetylchitobiose 6'-phosphate/6-Phospho-beta-D-glucosyl-(1,4)-D-glucose (relation type not given).
  PC1_0774 [ptsI] activates PC1_1652 [fruB]/PC1_0775 [ptsH] by phosphorylation.
  PC1_1652 [fruB]/PC1_0775 [ptsH] activates PC1_0325 [fruA] group (PC1_0325 [fruA], PC1_1654 [fruA], PC1_0326 [fruAb], PC1_0327 [fruB]) by phosphorylation.
  D-Glucose is linked to the complex of PC1_0773 [crr] + PC1_2495 [ptsG] (relation type not given).
  D-Mannose is linked to the complex of PC1_1924 [manZ] + PC1_1925 [manY] + PC1_3953 [manXa]/PC1_1926 [manX] (relation type not given).
  PC1_1653 [fruK] is linked to beta-D-Fructose 1,6-bisphosphate (relation type not given).
  N-Acetyl-D-glucosamine is linked to PC1_1204 [nagE] (relation type not given).
  Maltose/D-Glucose is linked to the complex of PC1_3019 [malX] + PC1_0773 [crr] (relation type not given).
  Fructoselysine/Glucoselysine is linked to the complex of PC1_3949 [gfrD] + PC1_3950 [gfrC] + PC1_3953 [manXa] (relation type not given).
  PC1_0905 [ptsP] activates PC1_0270 [ptsO] by phosphorylation.
  PC1_0270 [ptsO] activates PC1_0272 [ptsN] by phosphorylation.
  Sucrose is linked to PC1_0349 [scrA] (relation type not given).
  Arbutin/Salicin is linked to PC1_2439 [bglF] group (relation type not given).
  Arbutin/Salicin/Cellobiose is linked to the complex of PC1_2141 [ascF] + PC1_0773 [crr] (relation type not given).
  Nitrogen is linked to PC1_0272 [ptsN] (relation type not given).
  alpha,alpha-Trehalose is linked to the complex of PC1_2757 [treB] + PC1_0773 [crr] (relation type not given).
  N-Acetylmuramate is linked to PC1_0773 [crr] (relation type not given).
  D-Sorbitol is linked to PC1_0748 [srlB] (relation type not given).
  Mannitol is linked to PC1_4165 [mtlA] (relation type not given).
  Ascorbate is linked to the complex of PC1_3550 [ulaA]/PC1_1954 [ulaA] + PC1_3548 [ulaC]/PC1_1952 [ulaC] + PC1_3549 [ulaB]/PC1_1955 [ulaB] (relation type not given).
  Cellobiose/Chitobiose is linked to the complex of PC1_0010 [celB] group + PC1_0009 [celA]/PC1_0028 [celA]/PC1_3467 [celA] + PC1_2918 [celC] group (relation type not given).

[Genes]
  PC1_0774: phosphoenolpyruvate-protein phosphotransferase [K08483; EC 2.7.3.9]
  PC1_0775: Phosphotransferase system, phosphocarrier protein HPr [K02784]
  PC1_0773: PTS system, glucose subfamily, IIA subunit [K02777; EC 2.7.1.-]
  PC1_2495: PTS system, glucose-specific IIBC subunit [K02779; EC 2.7.1.199]
  PC1_1204: PTS system, N-acetylglucosamine-specific IIBC subunit [K02804; EC 2.7.1.193]
  PC1_3019: PTS system, glucose-like IIB subunint [K02791; EC 2.7.1.199, 2.7.1.208]
  PC1_0349: PTS system, sucrose-specific IIBC subunit [K02810; EC 2.7.1.211]
  PC1_2439: PTS system, beta-glucoside-specific IIABC subunit [K02757; EC 2.7.1.-]
  PC1_0744: PTS system, beta-glucoside-specific IIABC subunit [K02757; EC 2.7.1.-]
  PC1_1349: PTS system, beta-glucoside-specific IIABC subunit [K02757; EC 2.7.1.-]
  PC1_0542: PTS system, beta-glucoside-specific IIABC subunit [K02757; EC 2.7.1.-]
  PC1_4064: phosphotransferase system EIIC [K02757; EC 2.7.1.-]
  PC1_2141: phosphotransferase system EIIC [K02753; EC 2.7.1.-]
  PC1_2757: PTS system, trehalose-specific IIBC subunit [K02819; EC 2.7.1.201]
  PC1_4165: PTS system, mannitol-specific IIC subunit [K02800; EC 2.7.1.197]
  PC1_2918: phosphotransferase system PTS lactose/cellobiose-specific IIA subunit [K02759; EC 2.7.1.196, 2.7.1.205]
  PC1_0011: phosphotransferase system PTS lactose/cellobiose-specific IIA subunit [K02759; EC 2.7.1.196, 2.7.1.205]
  PC1_1822: phosphotransferase system PTS lactose/cellobiose-specific IIA subunit [K02759; EC 2.7.1.196, 2.7.1.205]
  PC1_3470: phosphotransferase system PTS lactose/cellobiose-specific IIA subunit [K02759; EC 2.7.1.196, 2.7.1.205]
  PC1_0009: phosphotransferase system lactose/cellobiose-specific IIB subunit [K02760; EC 2.7.1.196, 2.7.1.205]
  PC1_0028: phosphotransferase system lactose/cellobiose-specific IIB subunit [K02760; EC 2.7.1.196, 2.7.1.205]
  PC1_3467: phosphotransferase system lactose/cellobiose-specific IIB subunit [K02760; EC 2.7.1.196, 2.7.1.205]
  PC1_0010: PTS system, lactose/cellobiose family IIC subunit [K02761]
  PC1_0029: PTS system, lactose/cellobiose family IIC subunit [K02761]
  PC1_1823: PTS system, lactose/cellobiose family IIC subunit [K02761]
  PC1_3469: PTS system, lactose/cellobiose family IIC subunit [K02761]
  PC1_1926: PTS system, mannose/fructose/sorbose family, IIB subunit [K02794; EC 2.7.1.191]
  PC1_1925: PTS system, mannose/fructose/sorbose family, IIC subunit [K02795]
  PC1_1924: PTS system, mannose/fructose/sorbose family, IID subunit [K02796]
  PC1_3953: PTS system fructose subfamily IIA component [K02793, K19506; EC 2.7.1.191, 2.7.1.-]
  PC1_3950: phosphotransferase system PTS sorbose-specific IIC subunit [K19508]
  PC1_3949: PTS system mannose/fructose/sorbose family IID component [K19509]
  PC1_0748: PTS system glucitol/sorbitol-specific IIA component [K02781; EC 2.7.1.198]
  PC1_3548: putative PTS IIA-like nitrogen-regulatory protein PtsN [K02821; EC 2.7.1.194]
  PC1_1952: putative PTS IIA-like nitrogen-regulatory protein PtsN [K02821; EC 2.7.1.194]
  PC1_3549: phosphotransferase system lactose/cellobiose-specific IIB subunit [K02822; EC 2.7.1.194]
  PC1_1955: phosphotransferase system lactose/cellobiose-specific IIB subunit [K02822; EC 2.7.1.194]
  PC1_3550: putative sugar-specific permease SgaT/UlaA [K03475]
  PC1_1954: putative sugar-specific permease SgaT/UlaA [K03475]
  PC1_1652: phosphocarrier, HPr family [K11183; EC 2.7.1.202]
  PC1_0325: PTS system, fructose subfamily, IIC subunit [K02770; EC 2.7.1.202]
  PC1_1654: PTS system, fructose subfamily, IIC subunit [K02770; EC 2.7.1.202]
  PC1_0326: PTS system, fructose-specific, IIB subunnit [K02769; EC 2.7.1.202]
  PC1_0327: putative PTS IIA-like nitrogen-regulatory protein PtsN [K02768; EC 2.7.1.202]
  PC1_1653: 1-phosphofructokinase [K00882; EC 2.7.1.56]
  PC1_0905: PTSINtr with GAF domain, PtsP [K08484; EC 2.7.3.9]
  PC1_0270: Phosphotransferase system, phosphocarrier protein HPr [K08485]
  PC1_0272: PTS IIA-like nitrogen-regulatory protein PtsN [K02806; EC 2.7.1.-]

[Compounds on the reference map, across all species]
Pyruvate; D-Glucose; Ascorbate; Phosphoenolpyruvate; Sucrose; D-Glucose 6-phosphate; D-Fructose; D-Galactose; N-Acetyl-D-glucosamine; D-Mannose; Cellobiose; Maltose; Lactose; D-Mannose 6-phosphate; D-Glucosamine; D-Glucosamine 6-phosphate; D-Fructose 1,6-bisphosphate; N-Acetyl-D-glucosamine 6-phosphate; Mannitol; D-Mannitol 1-phosphate; alpha,alpha'-Trehalose 6-phosphate; Nitrogen; D-Sorbitol; alpha,alpha-Trehalose; D-Fructose 1-phosphate; Sorbitol 6-phosphate; D-Galactose 6-phosphate; N-Acetyl-D-galactosamine; Salicin; Sorbose; Chitobiose; Galactitol; D-Glucoside; D-Galactosamine; N-Acetylmuramate; Sorbose 1-phosphate; Maltose 6'-phosphate; 2-Amino-2-deoxy-D-gluconate; 6-Phospho-beta-D-glucosyl-(1,4)-D-glucose; Lactose 6'-phosphate; Arbutin; Arbutin 6-phosphate; Salicin 6-phosphate; Galactitol 1-phosphate; N-Acetyl-D-galactosamine 6-phosphate; D-Galactosamine 6-phosphate; 2-O-(alpha-D-Mannosyl)-D-glycerate; L-Ascorbate 6-phosphate; Fructoselysine; Fructoselysine 6-phosphate; Sucrose 6-phosphate; N-Acetylmuramic acid 6-phosphate; 2-O-(6-Phospho-alpha-mannosyl)-D-glycerate; D-Glucosaminate-6-phosphate; Glucoselysine; Glucoselysine-6-phosphate; N,N'-Diacetylchitobiose 6'-phosphate

The pathway described above: Phosphotransferase system (PTS) - Pectobacterium carotovorum subsp. carotovorum PC1
KEGG pathway pct02060
Class: Environmental Information Processing > Membrane transport

The phosphoenolpyruvate (PEP)-dependent phosphotransferase system (PTS) is a major mechanism used by bacteria for uptake of carbohydrates, particularly hexoses, hexitols, and disaccharides, where the source of energy is from PEP. The PTS consists of two general components, enzyme I (EI) and histidine phosphocarrier protein (HPr), and of membrane-bound sugar specific permeases (enzymes II). Each enzyme II (EII) complex consists of one or two hydrophobic integral membrane domains (domains C and D) and two hydrophilic domains (domains A and B). EII complexes may exist as distinct proteins or as a single multidomain protein. The PTS catalyzes the uptake of carbohydrates and their conversion into their respective phosphoesters during transport. There are four successive phosphoryl transfers in the PTS. Initial autophosphorylation of EI, using PEP as a substrate, is followed by transfer of the phosphoryl group from EI to HPr. EIIA catalyzes the self-phosphoryl transfer from HPr after which the phosphoryl group is transferred to histidine or cysteine residues of EIIB. The sugar is transported through the membrane-bound EIIC and is phosphorylated by the appropriate sugar-specific EIIB.

[Related pathways]
  Fructose and mannose metabolism
